bsubtilis (hollowjellyfish0405/GEM-Analysis-gapseq-AlphaGEM-Zebrafish): hydrogen sulfide biosynthesis II (mammalian)
Organism: an organism or community that the file does not name
8 reactions and 7 genes.

- H2O + Homocysteine -> H+ + NH3 + 2-Oxobutyrate + H2S in the cytosol. L-homocysteine hydrogen-sulfide-lyase (deaminating; 2-oxobutanoate-forming) (EC 4.4.1.2), encoded by sp_O05394_O05394 or sp_O31631_O31631 or sp_O31632_O31632.
- H+ + L-Serine + H2S <-> H2O + L-Cysteine in the cytosol. L-serine hydro-lyase (adding hydrogen sulfide, L-cysteine-forming) (EC 4.2.1.22, 4.2.1.21), encoded by sp_O05393_O05393 or sp_O34476_O34476 or sp_P37887_P37887.
- H2O + L-Cysteine -> H+ + Pyruvate + NH3 + H2S in the cytosol. L-Cysteine hydrogen-sulfide-lyase (deaminating; pyruvate-forming) (EC 4.4.1.1, 4.2.1.15), encoded by sp_O05394_O05394 or sp_O31631_O31631 or sp_O31632_O31632 or sp_Q08432_Q08432.
- Homocysteine <-> H+ + H2S + 2-Aminobut-2-enoate in the cytosol. L-homocysteine hydrogen-sulfide-lyase (EC 4.4.1.2), encoded by sp_O05394_O05394 or sp_O31631_O31631 or sp_O31632_O31632.
- H2O + 2-Aminobut-2-enoate -> NH3 + 2-Oxobutyrate in the cytosol. 2-Aminobut-2-enoate aminohydrolase (spontaneous) (EC 4.4.1.1, 4.2.1.15), encoded by sp_O05394_O05394 or sp_O31631_O31631 or sp_O31632_O31632.
- L-Serine + Homocysteine <-> H2O + Cystathionine in the cytosol. L-Serine hydro-lyase (adding homocysteine) (EC 4.2.1.22, 4.2.1.21), encoded by sp_O05393_O05393 or sp_O34476_O34476 or sp_P37887_P37887.
- L-Serine + Selenohomocysteine <-> H2O + Selenocystathionine in the cytosol. L-Serine hydro-lyase (adding homocysteine) (EC 4.2.1.22, 4.2.1.21), encoded by sp_O05393_O05393 or sp_O34476_O34476 or sp_P37887_P37887.
- L-Serine + Homocysteine <-> H2O + (2R)-2-azaniumyl-4-{[(2R)-2-azaniumyl-2-carboxylatoethyl]sulfanyl}butanoate in the cytosol. L-serine hydro-lyase (adding homocysteine; L-cystathionine-forming) (EC 4.2.1.22, 4.2.1.21), encoded by sp_O05393_O05393 or sp_O34476_O34476 or sp_P37887_P37887.

Genes: sp_O05394_O05394, sp_O31631_O31631, sp_O31632_O31632, sp_Q08432_Q08432, sp_O05393_O05393, sp_O34476_O34476, sp_P37887_P37887